Serinicoccus-marinus (paromita98/RECONSTRUCTION-OF-GENOME-SCALE-METABOLIC-MODEL): glycine cleavage
Organism: Serinicoccus marinus
9 reactions and 5 genes.

1. pyruvate:NAD+ 2-oxidoreductase (CoA-acetylating), EC 1.2.4.1
   Pyruvate + NAD + CoA -> CO2 + NADH + Acetyl-CoA  (cytosol)
   Genes: NZ_CP043808_1_2931269_2930277 or NZ_CP043808_1_3045958_3046923 or NZ_CP043808_1_2837812_2839209

2. glycine synthase, EC 1.8.1.4, 1.6.4.3
   NAD + Glycine + Tetrahydrofolate -> CO2 + NH3 + NADH + 5-10-Methylenetetrahydrofolate  (cytosol)
   Genes: NZ_CP043808_1_1100521_1101600 or NZ_CP043808_1_2837812_2839209

3. Dihydrolipoamide:NAD+ oxidoreductase, EC 1.8.1.4, 1.6.4.3
   NAD + Dihydrolipoamide <-> H+ + NADH + Lipoamide  (cytosol)
   Genes: NZ_CP043808_1_2837812_2839209

4. 2-oxoadipate dehydrogenase complex, EC 2.3.1.61
   H+ + NAD + CoA + 2-Oxoadipate -> CO2 + NADH + Glutaryl-CoA  (cytosol)
   Genes: NZ_CP043808_1_621236_618669 or NZ_CP043808_1_2837812_2839209

5. S-Aminomethyldihydrolipoylprotein:(6S)-tetrahydrofolate aminomethyltransferase (ammonia-forming), EC 2.1.2.10
   H2O + 5-10-Methenyltetrahydrofolate <-> H+ + 5-Formyltetrahydrofolate  (cytosol)
   Genes: NZ_CP043808_1_1100521_1101600

6. S-aminomethyldihydrolipoylprotein:(6S)-tetrahydrofolate aminomethyltransferase (ammonia-forming), EC 2.1.2.10
   Tetrahydrofolate + S-Aminomethyldihydrolipoylprotein -> NH3 + 5-10-Methylenetetrahydrofolate + Dihydrolipolprotein  (cytosol)
   Genes: NZ_CP043808_1_1100521_1101600

7. dihydrolipoylprotein:NAD+ oxidoreductase, EC 1.8.1.4, 1.6.4.3
   NAD + Dihydrolipolprotein <-> H+ + NADH + Lipoylprotein  (cytosol)
   Genes: NZ_CP043808_1_2837812_2839209

8. 2-Oxoglutarate dehydrogenase complex, EC 2.3.1.61
   NAD + 2-Oxoglutarate + CoA -> CO2 + NADH + Succinyl-CoA  (cytosol)
   Genes: NZ_CP043808_1_621236_618669 or NZ_CP043808_1_2837812_2839209

9. enzyme N6-(dihydrolipoyl)lysine:NAD+ oxidoreductase, EC 1.8.1.4, 1.6.4.3
   NAD + Dihydrolipoamide-E <-> H+ + NADH + Enzyme N6-(lipoyl)lysine  (cytosol)
   Genes: NZ_CP043808_1_2837812_2839209